A_putredinis (behzadk/ParaGEM): Transport
Organism: an organism or community that the file does not name
41 reactions and 18 genes.
The model file names no subsystems; reactions are grouped by the subsystem or pathway that their identifiers have in BiGG, VMH, KEGG or MetaCyc, so a group may be only a fragment of its pathway.

- H+ [extracellular space] + 2-Phosphoglycolate [extracellular space] ⇌ 2-Phosphoglycolate [cytosol] + H+ [cytosol]. 2 Phosphoglycolate transport inout via proton symport, no gene assigned.
- Phosphoenolpyruvate [cytosol] + N-Acetyl-D-glucosamine [extracellular space] → N-Acetyl-D-glucosamine 6-phosphate [cytosol] + Pyruvate [cytosol]. N-Acetyl-D-glucosamine transport via PEP:Pyr PTS, no gene assigned.
- Adenosine [extracellular space] + H+ [extracellular space] → Adenosine [cytosol] + H+ [cytosol]. Adenosine transport in via proton symport, encoded by EDS04059_1.
- L-Asparagine [extracellular space] + H+ [extracellular space] ⇌ L-Asparagine [cytosol] + H+ [cytosol]. L asparagine reversible transport via proton symport, no gene assigned.
- ATP [cytosol] + Calcium [cytosol] + H2O [cytosol] → ADP [cytosol] + H+ [cytosol] + Phosphate [cytosol] + Calcium [extracellular space]. Calcium efflux  via ABC system (EC 3.6.3, 3.6.3.8), encoded by EDS03466_1.
- ATP [cytosol] + Cadmium [cytosol] + H2O [cytosol] → ADP [cytosol] + H+ [cytosol] + Phosphate [cytosol] + Cadmium [extracellular space]. Cadmium transport out via ABC system (EC 3.6.3.46), encoded by EDS03902_1.
- Co2+ [cytosol] ⇌ Co2+ [extracellular space]. Cobalt (Co+2) transport via diffusion (extracellular to cytoplasm), encoded by EDS03333_1.
- ATP [cytosol] + Cu2+ [cytosol] + H2O [cytosol] → ADP [cytosol] + H+ [cytosol] + Phosphate [cytosol] + Cu2+ [extracellular space]. Copper export via ATPase (EC 3.6.3.4), encoded by EDS02466_1.
- Cys-Gly [extracellular space] + H+ [extracellular space] → Cys-Gly [cytosol] + H+ [cytosol]. Cys Gly transport in via symport, no gene assigned.
- Cytidine [extracellular space] + H+ [extracellular space] → Cytidine [cytosol] + H+ [cytosol]. Cytidine transport in via proton symport, encoded by EDS04059_1.
- H+ [extracellular space] + Dextrin [extracellular space] → H+ [cytosol] + Dextrin [cytosol]. Dextrin transport in via proton symport, no gene assigned.
- ATP [cytosol] + H2O [cytosol] + Fe2+ [extracellular space] → ADP [cytosol] + Fe2+ [cytosol] + H+ [cytosol] + Phosphate [cytosol]. Iron (II) transport via ABC system, encoded by EDS02253_1 or EDS02416_1.
- Fe3+ [extracellular space] → Fe3+ [cytosol]. Ferric iron uptake, plasma membrane, no gene assigned.
- H+ [extracellular space] + Folate [extracellular space] ⇌ H+ [cytosol] + Folate [cytosol]. Folate transport via proton simport, no gene assigned.
- Phosphoenolpyruvate [cytosol] + Galactitol [extracellular space] → Galactitol 1-phosphate [cytosol] + Pyruvate [cytosol]. Galactitol transport via PEP:Pyr PTS, no gene assigned.
- D-Glucuronate [extracellular space] + H+ [extracellular space] ⇌ D-Glucuronate [cytosol] + H+ [cytosol]. D-glucuronate transport via proton symport, reversible, no gene assigned.
- H+ [periplasm] + Hexadecanoate (n-C16:0) [periplasm] → H+ [cytosol] + Hexadecanoate (n-C16:0) [cytosol]. Hexadecanoate transport via proton symport, encoded by EDS02425_1.
- ATP [cytosol] + H2O [cytosol] + Protoheme [extracellular space] → ADP [cytosol] + H+ [cytosol] + Protoheme [cytosol] + Phosphate [cytosol]. Heme transport via ABC system (EC 3.6.3.41), no gene assigned.
- H+ [extracellular space] + L-Histidine [extracellular space] ⇌ H+ [cytosol] + L-Histidine [cytosol]. L histidine reversible transport via proton symport, no gene assigned.
- Indole 3 acetaldehyde [cytosol] ⇌ Indole 3 acetaldehyde [extracellular space]. Indoleacetaldehyde transport  extracellular, no gene assigned.
- H+ [extracellular space] + L-Isoleucine [extracellular space] ⇌ H+ [cytosol] + L-Isoleucine [cytosol]. L isoleucine reversible transport via proton symport, no gene assigned.
- H+ [extracellular space] + Inosine [extracellular space] → H+ [cytosol] + Inosine [cytosol]. Inosine transport in via proton symport, encoded by EDS04059_1.
- ATP [cytosol] + H2O [cytosol] + Isethionate [extracellular space] → ADP [cytosol] + H+ [cytosol] + Phosphate [cytosol] + Isethionate [cytosol]. Isethionate transport via ABC system, no gene assigned.
- ATP [cytosol] + H2O [cytosol] + Maltoheptaose [extracellular space] → ADP [cytosol] + H+ [cytosol] + Maltoheptaose [cytosol] + Phosphate [cytosol]. MALTHPabc, no gene assigned.
- H+ [extracellular space] + D-Mannose 1-phosphate [extracellular space] ⇌ H+ [cytosol] + D-Mannose 1-phosphate [cytosol]. MAN1P transport inout via proton symport, no gene assigned.
- Magnesium [extracellular space] → Magnesium [cytosol]. Magnesium transport in/out via permease (no H+), encoded by EDS03333_1.
- ATP [cytosol] + H2O [cytosol] + Mn2+ [extracellular space] → ADP [cytosol] + H+ [cytosol] + Mn2+ [cytosol] + Phosphate [cytosol]. Manganese transport via ABC system (EC 3.6.3.35), encoded by EDS04452_1 and EDS04453_1 and EDS04526_1.
- H+ [extracellular space] + Nitrite [extracellular space] ⇌ H+ [cytosol] + Nitrite [cytosol]. Nitrite transport in via proton symport, reversible, no gene assigned.
- H+ [periplasm] + Octadecanoate (n-C18:0) [periplasm] → H+ [cytosol] + Octadecanoate (n-C18:0) [cytosol]. Octadecanoate transport via proton symport, no gene assigned.
- H+ [periplasm] + Octadecenoate (n-C18:1) [periplasm] → H+ [cytosol] + Octadecenoate (n-C18:1) [cytosol]. Octadecenoate transport via proton symport, no gene assigned.
- Phthiocerol dimycocerosate A (Mtb) [cytosol] → Phthiocerol dimycocerosate A (Mtb) [extracellular space]. Pdima translocase, no gene assigned.
- H+ [extracellular space] + L-Phenylalanine [extracellular space] ⇌ H+ [cytosol] + L-Phenylalanine [cytosol]. L phenylalanine reversible transport via proton symport, no gene assigned.
- 3 Sodium [extracellular space] + Phosphate [extracellular space] → 3 Sodium [cytosol] + Phosphate [cytosol]. Phosphate transport in/out via three Na+ symporter, no gene assigned.
- Quinate [extracellular space] ⇌ Quinate [periplasm]. QUINtex, no gene assigned.
- 3 H+ [cytosol] + NAD+ [cytosol] + Ferredoxin (reduced form 4:2) [cytosol] → NADH [cytosol] + 2 H+ [extracellular space] + Ferredoxin (oxidized form 4:2) [cytosol]. Ferredoxin:NAD oxidoreductase ( 2 protons traslocation), encoded by EDS04227_1 and EDS04228_1 and EDS04229_1 and EDS04230_1 and EDS04231_1 and EDS04232_1.
- H+ [extracellular space] + Sulfate [extracellular space] → H+ [cytosol] + Sulfate [cytosol]. Sulfate transport in via proton symport, encoded by EDS04278_1.
- H+ [extracellular space] + Thymidine [extracellular space] → H+ [cytosol] + Thymidine [cytosol]. Thymidine transport in via proton symport, encoded by EDS04059_1.
- H+ [extracellular space] + Tetradecanoate (n-C14:0) [extracellular space] → H+ [cytosol] + Tetradecanoate (n-C14:0) [cytosol]. Tetradecanoate transport via proton symport, no gene assigned.
- H+ [periplasm] + Tetradecanoate (n-C14:0) [periplasm] → H+ [cytosol] + Tetradecanoate (n-C14:0) [cytosol]. Tetradecanoate transport via proton symport, no gene assigned.
- H+ [extracellular space] + L-Valine [extracellular space] ⇌ H+ [cytosol] + L-Valine [cytosol]. L valine reversible transport via proton symport, no gene assigned.
- ATP [cytosol] + H2O [cytosol] + Zinc [extracellular space] → ADP [cytosol] + H+ [cytosol] + Phosphate [cytosol] + Zinc [cytosol]. Zinc transport via ABC system (EC 3.6.3.5), encoded by EDS04452_1 and EDS04453_1 and EDS04526_1.

Genes: EDS04059_1, EDS03466_1, EDS03902_1, EDS03333_1, EDS02466_1, EDS02253_1, EDS02416_1, EDS02425_1, EDS04452_1, EDS04453_1, EDS04526_1, EDS04227_1, EDS04228_1, EDS04229_1, EDS04230_1, EDS04231_1, EDS04232_1, EDS04278_1